Beta-alanine metabolism in Helicobacter pylori OK310
Subsystem of AGORA2 Helicobacter pylori OK310, a genome-scale metabolic model of Helicobacter pylori OK310, version 2.01. It holds 3 reactions and 4 genes.
Reactions are grouped by the subsystem they have in other AGORA2 strains.

1. Aminobutyraldehyde Dehydrogenase, EC 1.2.1.-, 1.2.1.19, 1.2.1.3
   4-Aminobutanal + H2O + NAD+ -> 4-Aminobutanoate + 2 H+ + NADH  (cytoplasm)
   Genes: HPOK310_RS05625 or WP_015429320.1

2. Aspartate 1-Decarboxylase, EC 4.1.1.11, 4.1.1.15
   L-aspartate + H+ -> beta-alanine + CO2  (cytoplasm)
   Genes: 1248726.3.1326.peg

3. beta-Alanyl-N(pai)-methyl-L-histidine hydrolase
   Anserine + H2O <-> 3-Methylhistidine + beta-alanine  (cytoplasm)
   Genes: HPOK310_RS02100